One subsystem of PC (cumbof/muODE), a genome-scale metabolic model of an organism or community that the file does not name: 37 reactions and 1 gene.

1. ATP:D-glucose 6-phosphotransferase, EC 2.7.1.1, 2.7.1.2
   D-Glucose + ATP → H+ + ADP + D-glucose-6-phosphate  (cytosol)
   Genes: CP102288_1_376
   KEGG R00299; MetaNetX MNXR100612

2. ITP:D-glucose 6-phosphotransferase, EC 2.7.1.1, 2.7.1.2
   D-Glucose + ITP → H+ + D-glucose-6-phosphate + IDP  (cytosol)
   Genes: CP102288_1_376
   KEGG R00725; MetaNetX MNXR105324

3. ATP:D-fructose 6-phosphotransferase, EC 2.7.1.1, 2.7.1.2
   ATP + D-Fructose → H+ + ADP + D-fructose-6-phosphate  (cytosol)
   Genes: CP102288_1_376
   KEGG R00760; MetaNetX MNXR106668

4. ITP:D-fructose 6-phosphotransferase, EC 2.7.1.1, 2.7.1.2
   ITP + D-Fructose → H+ + IDP + D-fructose-6-phosphate  (cytosol)
   Genes: CP102288_1_376
   KEGG R00876; MetaNetX MNXR106729

5. dATP:D-glucose 6-phosphotransferase, EC 2.7.1.1, 2.7.1.2
   D-Glucose + dATP → H+ + D-glucose-6-phosphate + dADP  (cytosol)
   Genes: CP102288_1_376
   KEGG R01139; MetaNetX MNXR105325

6. dATP:D-fructose 6-phosphotransferase, EC 2.7.1.1, 2.7.1.2
   D-Fructose + dATP → H+ + D-fructose-6-phosphate + dADP  (cytosol)
   Genes: CP102288_1_376
   KEGG R01140; MetaNetX MNXR106836

7. ATP:D-mannose 6-phosphotransferase, EC 2.7.1.1, 2.7.1.2
   ATP + D-Mannose → H+ + ADP + D-mannose-6-phosphate  (cytosol)
   Genes: CP102288_1_376
   KEGG R01326; MetaNetX MNXR95795

8. ITP:D-mannose 6-phosphotransferase, EC 2.7.1.1, 2.7.1.2
   ITP + D-Mannose → H+ + IDP + D-mannose-6-phosphate  (cytosol)
   Genes: CP102288_1_376
   KEGG R01327; MetaNetX MNXR105328

9. dATP:D-mannose 6-phosphotransferase, EC 2.7.1.1, 2.7.1.2
   dATP + D-Mannose → H+ + D-mannose-6-phosphate + dADP  (cytosol)
   Genes: CP102288_1_376
   KEGG R01330; MetaNetX MNXR105329

10. ATP:beta-D-glucose 6-phosphotransferase, EC 2.7.1.1, 2.7.1.2
   beta-D-Glucose + ATP → H+ + ADP + beta-D-Glucose 6-phosphate  (cytosol)
   Genes: CP102288_1_376
   KEGG R01600; MetaNetX MNXR107081

11. ATP:D-glucosamine 6-phosphotransferase, EC 2.7.1.1, 2.7.1.2
   ATP + GLUM → H+ + ADP + D-Glucosamine phosphate  (cytosol)
   Genes: CP102288_1_376
   KEGG R01961; MetaNetX MNXR100613

12. ITP:D-glucosamine 6-phosphotransferase, EC 2.7.1.1, 2.7.1.2
   ITP + GLUM → H+ + IDP + D-Glucosamine phosphate  (cytosol)
   Genes: CP102288_1_376
   KEGG R01964; MetaNetX MNXR105330

13. dATP:D-glucosamine 6-phosphotransferase, EC 2.7.1.1, 2.7.1.2
   dATP + GLUM → H+ + D-Glucosamine phosphate + dADP  (cytosol)
   Genes: CP102288_1_376
   KEGG R01965; MetaNetX MNXR105331

14. ATP:D-hexose 6-phosphotransferase, EC 2.7.1.1, 2.7.1.2
   ATP + D-Hexose → ADP + D-Hexose 6-phosphate  (cytosol)
   Genes: CP102288_1_376
   KEGG R02848; MetaNetX MNXR107773

15. ITP:D-hexose 6-phosphotransferase, EC 2.7.1.1, 2.7.1.2
   ITP + D-Hexose → IDP + D-Hexose 6-phosphate  (cytosol)
   Genes: CP102288_1_376
   KEGG R02849; MetaNetX MNXR107774

16. dATP:D-hexose 6-phosphotransferase, EC 2.7.1.1, 2.7.1.2
   dATP + D-Hexose → dADP + D-Hexose 6-phosphate  (cytosol)
   Genes: CP102288_1_376
   KEGG R02850; MetaNetX MNXR107775

17. ATP:D-hexose 6-phosphotransferase, EC 2.7.1.1, 2.7.1.2
   ATP + Sorbitol → H+ + ADP + Sorbitol 6-phosphate  (cytosol)
   Genes: CP102288_1_376
   KEGG R02865; MetaNetX MNXR107786

18. ITP:D-hexose 6-phosphotransferase, EC 2.7.1.1, 2.7.1.2
   ITP + Sorbitol → H+ + IDP + Sorbitol 6-phosphate  (cytosol)
   Genes: CP102288_1_376
   KEGG R02867; MetaNetX MNXR107788

19. dATP:D-hexose 6-phosphotransferase, EC 2.7.1.1, 2.7.1.2
   dATP + Sorbitol → H+ + dADP + Sorbitol 6-phosphate  (cytosol)
   Genes: CP102288_1_376
   KEGG R02868; MetaNetX MNXR107789

20. ITP:D-glucose 6-phosphotransferase, EC 2.7.1.1, 2.7.1.2
   ITP + ALPHA-D-GLUCOSE → H+ + IDP + 6-O-phosphonato-alpha-D-glucopyranose  (cytosol)
   Genes: CP102288_1_376

21. ITP:D-glucose 6-phosphotransferase, EC 2.7.1.1, 2.7.1.2
   beta-D-Glucose + ITP → H+ + IDP + beta-D-Glucose 6-phosphate  (cytosol)
   Genes: CP102288_1_376

22. ATP:D-fructose 6-phosphotransferase, EC 2.7.1.1, 2.7.1.2
   ATP + D-Fructose → H+ + ADP + 6-O-phosphonato-beta-D-fructofuranose  (cytosol)
   Genes: CP102288_1_376

23. ITP:D-fructose 6-phosphotransferase, EC 2.7.1.1, 2.7.1.2
   ITP + D-Fructose → H+ + IDP + 6-O-phosphonato-beta-D-fructofuranose  (cytosol)
   Genes: CP102288_1_376

24. dATP:D-glucose 6-phosphotransferase, EC 2.7.1.1, 2.7.1.2
   dATP + ALPHA-D-GLUCOSE → H+ + dADP + 6-O-phosphonato-alpha-D-glucopyranose  (cytosol)
   Genes: CP102288_1_376

25. dATP:D-glucose 6-phosphotransferase, EC 2.7.1.1, 2.7.1.2
   beta-D-Glucose + dATP → H+ + dADP + beta-D-Glucose 6-phosphate  (cytosol)
   Genes: CP102288_1_376

26. dATP:D-fructose 6-phosphotransferase, EC 2.7.1.1, 2.7.1.2
   D-Fructose + dATP → H+ + dADP + 6-O-phosphonato-beta-D-fructofuranose  (cytosol)
   Genes: CP102288_1_376

27. ATP:D-mannose 6-phosphotransferase, EC 2.7.1.1, 2.7.1.2
   ATP + ALPHA-D-MANNOSE → H+ + ADP + D-mannose-6-phosphate  (cytosol)
   Genes: CP102288_1_376

28. ATP:D-mannose 6-phosphotransferase, EC 2.7.1.1, 2.7.1.2
   ATP + beta-D-Mannose → H+ + ADP + D-mannose-6-phosphate  (cytosol)
   Genes: CP102288_1_376

29. ITP:D-mannose 6-phosphotransferase, EC 2.7.1.1, 2.7.1.2
   ITP + ALPHA-D-MANNOSE → H+ + IDP + D-mannose-6-phosphate  (cytosol)
   Genes: CP102288_1_376

30. ITP:D-mannose 6-phosphotransferase, EC 2.7.1.1, 2.7.1.2
   ITP + beta-D-Mannose → H+ + IDP + D-mannose-6-phosphate  (cytosol)
   Genes: CP102288_1_376

31. dATP:D-mannose 6-phosphotransferase, EC 2.7.1.1, 2.7.1.2
   dATP + ALPHA-D-MANNOSE → H+ + D-mannose-6-phosphate + dADP  (cytosol)
   Genes: CP102288_1_376

32. dATP:D-mannose 6-phosphotransferase, EC 2.7.1.1, 2.7.1.2
   dATP + beta-D-Mannose → H+ + D-mannose-6-phosphate + dADP  (cytosol)
   Genes: CP102288_1_376

33. ATP:alpha-D-glucose 6-phosphotransferase, EC 2.7.1.1, 2.7.1.2
   ATP + ALPHA-D-GLUCOSE → H+ + ADP + 6-O-phosphonato-alpha-D-glucopyranose  (cytosol)
   Genes: CP102288_1_376

34. ATP:D-glucosamine 6-phosphotransferase, EC 2.7.1.1, 2.7.1.2
   ATP + beta-D-Glucosamine → H+ + ADP + D-Glucosamine phosphate  (cytosol)
   Genes: CP102288_1_376

35. ITP:D-glucosamine 6-phosphotransferase, EC 2.7.1.1, 2.7.1.2
   ITP + beta-D-Glucosamine → H+ + IDP + D-Glucosamine phosphate  (cytosol)
   Genes: CP102288_1_376

36. dATP:D-glucosamine 6-phosphotransferase, EC 2.7.1.1, 2.7.1.2
   dATP + beta-D-Glucosamine → H+ + D-Glucosamine phosphate + dADP  (cytosol)
   Genes: CP102288_1_376

37. ATP:D-fructose 6-phosphotransferase, EC 2.7.1.1, 2.7.1.2
   ATP + FRUCTOSE → H+ + ADP + 6-O-phosphonato-beta-D-fructofuranose  (cytosol)
   Genes: CP102288_1_376

Subsystem: trehalose degradation IV